Eubacterium biforme DSM 3989 (cgj-tang/MAMBO_MCMC_run): Citric Acid Cycle
Organism: Holdemanella biformis DSM 3989
6 reactions and 5 genes.
The model file names no subsystems; reactions are grouped by the subsystem or pathway that their identifiers have in BiGG, VMH, KEGG or MetaCyc, so a group may be only a fragment of its pathway.

1. aconitase, EC 4.2.1.3
   Citrate <=> Isocitrate  (cytosol)
   Genes: 518637.5.peg.45

2. aconitase (half-reaction B, Isocitrate hydro-lyase), EC 4.2.1.3
   cis-Aconitate + H2O <=> Isocitrate  (cytosol)
   Genes: 0000000.0.peg.45

3. aconitase (half-reaction A, Citrate hydro-lyase), EC 4.2.1.3
   Citrate <=> cis-Aconitate + H2O  (cytosol)
   Genes: 0000000.0.peg.45

4. fumarase, EC 4.2.1.2
   Fumarate + H2O <=> (S)-malate(2-)  (cytosol)
   Genes: 518637.5.peg.170

5. Oxaloacetate synthase, reversible, EC 2.3.3.1, 2.3.3.3, 4.1.3.7
   Citrate + CoA + H+ <=> Acetyl-CoA + H2O + Oxaloacetate  (cytosol)
   Genes: 518637.5.peg.44

6. phosphoenolpyruvate carboxykinase, EC 4.1.1.49
   ATP + Oxaloacetate <=> ADP + CO2 + Phosphoenolpyruvate  (cytosol)
   Genes: 518637.5.peg.1100